One subsystem of iJN746 (SBRG/bigg_models), a genome-scale metabolic model of Pseudomonas putida KT2440: 52 reactions and 32 genes.

- ATP + AMP <=> 2 ADP in the cytosol. Adenylate kinase (EC 2.7.4.3), encoded by PP_1506.
- ATP => cAMP + Diphosphate in the cytosol. Adenylate cyclase (EC 4.6.1.1), encoded by PP_5222.
- AMP + H2O => Adenine + alpha-D-Ribose 5-phosphate in the cytosol. AMP nucleosidase (EC 3.2.2.4), encoded by PP_4779.
- Adenine + 5-Phospho-alpha-D-ribose 1-diphosphate => Diphosphate + AMP in the cytosol. Adenine phosphoribosyltransferase (EC 2.4.2.7, 2.4.2.8), encoded by PP_4266.
- P1,P4-Bis(5'-adenosyl) tetraphosphate + H2O => 2 H+ + 2 ADP in the cytosol. Ap4A hydrolase (EC 3.6.1.41), encoded by PP_0399.
- dAMP + ATP <=> ADP + dADP in the cytosol. Deoxyadenylate kinase (EC 2.7.4.11, 2.7.4.13, 2.7.4.3), encoded by PP_1506.
- ATP + dADP <=> ADP + dATP in the cytosol. Nucleoside-diphosphate kinase (ATP:dADP) (EC 2.7.4.6), encoded by PP_0849.
- ATP + dGMP <=> ADP + dGDP in the cytosol. Deoxyguanylate kinase (dGMP:ATP) (EC 2.7.4.12, 2.7.4.13, 2.7.4.8), encoded by PP_5296.
- dGDP + ATP <=> ADP + dGTP in the cytosol. Nucleoside-diphosphate kinase (ATP:dGDP) (EC 2.7.4.6), encoded by PP_0849.
- ATP + GTP => Guanosine 3'-diphosphate 5'-triphosphate + H+ + AMP in the cytosol. GTP diphosphokinase (EC 2.7.6.5), encoded by PP_1656.
- Guanosine 3'-diphosphate 5'-triphosphate + H2O <=> Phosphate + Guanosine 3',5'-bis(diphosphate) + H+ in the cytosol. GTPDPDPr, encoded by PP_5216.
- H2O + Guanosine 3',5'-bis(diphosphate) => Diphosphate + GDP in the cytosol. Guanosine-3',5'-bis(diphosphate) 3'-diphosphatase (EC 3.1.7.2), encoded by PP_5302.
- GDP + ATP <=> ADP + GTP in the cytosol. Nucleoside-diphosphate kinase (ATP:GDP) (EC 2.7.4.6), encoded by PP_0849.
- H2O + Xanthosine 5'-phosphate => Phosphate + Xanthosine in the periplasm. 5'-nucleotidase (XMP) (EC 3.1.3.5), encoded by PP_1414.
- H2O + IMP => Phosphate + Inosine in the periplasm. 5'-nucleotidase (IMP) (EC 3.1.3.5, 3.1.3.99), encoded by PP_1414.
- dAMP + H2O => Phosphate + Deoxyadenosine in the cytosol. 5'-nucleotidase (dAMP) (EC 3.1.3.5, 3.1.3.89), encoded by PP_1620.
- H2O + H+ + Deoxyadenosine => Deoxyinosine + Ammonium in the cytosol. Deoxyadenosine deaminase (EC 3.5.4.4), encoded by PP_0591.
- dAMP + H2O => Deoxyadenosine + Phosphate in the periplasm. 5'-nucleotidase (dAMP) (EC 3.1.3.5, 3.1.3.89), encoded by PP_1414.
- H2O + AMP => Adenosine + Phosphate in the cytosol. 5'-nucleotidase (AMP) (EC 3.1.3.5), encoded by PP_1620.
- H+ + H2O + Adenosine => Inosine + Ammonium in the cytosol. Adenosine deaminase (EC 3.5.4.4), encoded by PP_0591.
- Inosine + H2O => D-Ribose + Hypoxanthine in the cytosol. Inosine hydrolase (EC 3.2.2.1, 3.2.2.2, 3.2.2.8), encoded by PP_2460.
- H2O + Nicotinamide adenine dinucleotide + Hypoxanthine => Nicotinamide adenine dinucleotide - reduced + Xanthine + H+ in the cytosol. Hypoxanthine dehydrogenase (EC 1.17.1.4), encoded by PP_4279 and PP_4278.
- Xanthine + H2O + Nicotinamide adenine dinucleotide => Nicotinamide adenine dinucleotide - reduced + H+ + Urate in the cytosol. Xanthine dehydrogenase (EC 1.17.1.4), encoded by PP_4279 and PP_4278.
- 5-Phospho-alpha-D-ribose 1-diphosphate + Hypoxanthine => IMP + Diphosphate in the cytosol. Hypoxanthine phosphoribosyltransferase (Hypoxanthine) (EC 2.4.2.8), encoded by PP_0747.
- L-Aspartate + IMP + GTP => N6-(1,2-Dicarboxyethyl)-AMP + 2 H+ + Phosphate + GDP in the cytosol. Adenylosuccinate synthase (EC 6.3.4.4), encoded by PP_4889.
- N6-(1,2-Dicarboxyethyl)-AMP <=> AMP + Fumarate in the cytosol. Adenylsuccinate lyase (EC 4.3.2.2), encoded by PP_4016.
- (S)-2-[5-Amino-1-(5-phospho-D-ribosyl)imidazole-4-carboxamido]succinate <=> 5-Amino-1-(5-Phospho-D-ribosyl)imidazole-4-carboxamide + Fumarate in the cytosol. Adenylosuccinate lyase (EC 4.3.2.2), encoded by PP_4016.
- Diphosphate + 5-Amino-1-(5-Phospho-D-ribosyl)imidazole-4-carboxamide <=> 5-Phospho-alpha-D-ribose 1-diphosphate + C04051 in the cytosol. Adenine phosphoribosyltransferase (EC 2.4.2.7), encoded by PP_4266.
- 5-Phospho-alpha-D-ribose 1-diphosphate + Guanine => Diphosphate + GMP in the cytosol. Guanine phosphoribosyltransferase (EC 2.4.2.22, 2.4.2.7, 2.4.2.8), encoded by PP_0747.
- GMP + ATP <=> ADP + GDP in the cytosol. Guanylate kinase (GMP:ATP) (EC 2.7.4.8), encoded by PP_5296.
- H2O + GMP => Phosphate + Guanosine in the cytosol. 5'-nucleotidase (GMP) (EC 3.1.3.5), encoded by PP_1620.
- H2O + Guanosine => Guanine + D-Ribose in the cytosol. Ribosylpyrimidine nucleosidase (EC 3.2.2.1, 3.2.2.8), encoded by PP_2460.
- H2O + Guanine + H+ => Ammonium + Xanthine in the cytosol. Guanine deaminase (EC 3.5.4.3), encoded by PP_4281.
- 10-Formyltetrahydrofolate + 5-Amino-1-(5-Phospho-D-ribosyl)imidazole-4-carboxamide <=> 5,6,7,8-Tetrahydrofolate + 5-Formamido-1-(5-phospho-D-ribosyl)imidazole-4-carboxamide in the cytosol. Phosphoribosylaminoimidazolecarboxamide formyltransferase (EC 2.1.2.3), encoded by PP_4822.
- H2O + IMP <=> 5-Formamido-1-(5-phospho-D-ribosyl)imidazole-4-carboxamide in the cytosol. IMP cyclohydrolase (EC 2.1.2.3, 3.5.4.10), encoded by PP_4822.
- H2O + IMP + Nicotinamide adenine dinucleotide => Xanthosine 5'-phosphate + Nicotinamide adenine dinucleotide - reduced + H+ in the cytosol. IMP dehydrogenase (EC 1.1.1.205), encoded by PP_1031.
- H2O + L-Glutamine + ATP + Xanthosine 5'-phosphate => L-Glutamate + AMP + 2 H+ + GMP + Diphosphate in the cytosol. GMP synthase (EC 6.3.5.2), encoded by PP_1032.
- Xanthosine 5'-phosphate + H2O => Phosphate + Xanthosine in the cytosol. 5'-nucleotidase (XMP) (EC 3.1.3.5), encoded by PP_1620.
- H2O + Xanthosine => D-Ribose + Xanthine in the cytosol. Xanthosine hydrolase (EC 3.2.2.1), encoded by PP_2460.
- H2O + IMP => Phosphate + Inosine in the cytosol. 5'-nucleotidase (IMP) (EC 3.1.3.5, 3.1.3.99), encoded by PP_1620.
- H2O + AMP => Adenosine + Phosphate in the periplasm. 5'-nucleotidase (AMP) (EC 3.1.3.5), encoded by PP_1414.
- dGMP + H2O => Phosphate + Deoxyguanosine in the cytosol. 5'-nucleotidase (dGMP) (EC 3.1.3.5, 3.1.3.89), encoded by PP_1620.
- dGMP + H2O => Phosphate + Deoxyguanosine in the periplasm. 5'-nucleotidase (dGMP) (EC 3.1.3.5, 3.1.3.89), encoded by PP_1414.
- GMP + H2O => Guanosine + Phosphate in the periplasm. 5'-nucleotidase (GMP) (EC 3.1.3.5), encoded by PP_1414.
- Glycine + 5-Phospho-beta-D-ribosylamine + ATP => H+ + N1-(5-Phospho-D-ribosyl)glycinamide + Phosphate + ADP in the cytosol. PRAGS, encoded by PP_4823.
- Formate + N1-(5-Phospho-D-ribosyl)glycinamide + ATP => ADP + Phosphate + H+ + N2-Formyl-N1-(5-phospho-D-ribosyl)glycinamide in the cytosol. GAR transformylase-T (EC 2.1.2, 2.1.2.-), encoded by PP_1457.
- N2-Formyl-N1-(5-phospho-D-ribosyl)glycinamide + H2O + ATP + L-Glutamine => 2-(Formamido)-N1-(5-phospho-D-ribosyl)acetamidine + H+ + Phosphate + L-Glutamate + ADP in the cytosol. Phosphoribosylformylglycinamidine synthase (EC 6.3.5.3), encoded by PP_1037.
- 2-(Formamido)-N1-(5-phospho-D-ribosyl)acetamidine + ATP => Phosphate + 5-amino-1-(5-phospho-D-ribosyl)imidazole + 2 H+ + ADP in the cytosol. Phosphoribosylaminoimidazole synthase (EC 6.3.3.1), encoded by PP_1665.
- CO2 + 5-amino-1-(5-phospho-D-ribosyl)imidazole <=> H+ + 5-amino-1-(5-phospho-D-ribosyl)imidazole-4-carboxylate in the cytosol. Phosphoribosylaminoimidazole carboxylase (EC 4.1.1.21), encoded by PP_5335 and PP_5336.
- L-Aspartate + 5-amino-1-(5-phospho-D-ribosyl)imidazole-4-carboxylate + ATP <=> ADP + Phosphate + H+ + (S)-2-[5-Amino-1-(5-phospho-D-ribosyl)imidazole-4-carboxamido]succinate in the cytosol. PRASCS, encoded by PP_1240.
- ADP + Reduced thioredoxin => H2O + dADP + Oxidized thioredoxin in the cytosol. Ribonucleoside-diphosphate reductase (ADP) (EC 1.17.4.1), encoded by PP_1179 and PP_1177.
- GDP + Reduced thioredoxin => dGDP + H2O + Oxidized thioredoxin in the cytosol. Ribonucleoside-diphosphate reductase (GDP) (EC 1.17.4.1), encoded by PP_1179 and PP_1177.

Genes: PP_0591, PP_1506, PP_5222, PP_4266, PP_4016, PP_4889, PP_4822, PP_5335, PP_5336, PP_4779, PP_0399, PP_5296, PP_1457, PP_1032, PP_2460, PP_5216, PP_1656, PP_4281, PP_0747, PP_4279, PP_4278, PP_1031, PP_0849, PP_1620, PP_1414, PP_5302, PP_4823, PP_1665, PP_1240, PP_1037, PP_1179, PP_1177

Subsystem: Purine Metabolism